One subsystem of AGORA2 Escherichia coli LCT EC52, a genome-scale metabolic model of Escherichia coli LCT EC52, version 2.01: 10 reactions and 12 genes.

1. 2-hydroxyglutarate dehydrogenase, EC 1.1.99.2
   2-Oxoglutarate + proton + Nicotinamide adenine dinucleotide - reduced <=> 2-hydroxyglutarate + Nicotinamide adenine dinucleotide  (cytosol)
   Genes: WP_001305290.1

2. Acetyl-CoA:acetoacetyl-CoA transferase, reversible, EC 2.8.3.8
   Acetoacetyl-CoA + Acetate <=> Acetoacetate + Acetyl-CoA  (cytosol)
   Genes: (D833_RS0111335 or D833_RS0101745 or D833_RS0119535) and (D833_RS0101750 or D833_RS0111335 or D833_RS0119535)

3. (R)-3-Hydroxybutanoate:NAD+ oxidoreductase, EC 1.1.1.30
   (R)-3-hydroxybutyrate + Nicotinamide adenine dinucleotide <=> Acetoacetate + proton + Nicotinamide adenine dinucleotide - reduced  (cytosol)
   Genes: D833_RS0103905

4. Acetyl-CoA:butyrate-CoA transferase, reversible, EC 2.8.3.8
   Acetate + Butanoyl-CoA <=> Acetyl-CoA + Butyrate  (cytosol)
   Genes: (D833_RS0119535 or D833_RS0101745 or D833_RS0111335) and (D833_RS0101750 or D833_RS0111335 or D833_RS0119535)

5. glutaryl-CoA dehydrogenase, EC 1.3.8.6
   Flavin adenine dinucleotide oxidized + glutaryl-CoA(5-) + proton => crotonoyl-CoA(4-) + Carbon dioxide + Flavin adenine dinucleotide reduced  (cytosol)

6. acyl-CoA dehydrogenase (butanoyl-CoA), EC 1.3.8.1
   crotonoyl-CoA(4-) + proton + Nicotinamide adenine dinucleotide - reduced <=> Butanoyl-CoA + Nicotinamide adenine dinucleotide  (cytosol)
   Genes: D833_RS0113210

7. malate decarboxylating oxidoreductase (decarboxylating), EC 1.1.1.83
   D-Malate + Nicotinamide adenine dinucleotide => Carbon dioxide + Nicotinamide adenine dinucleotide - reduced + Pyruvate  (cytosol)
   Genes: D833_RS0118995 and D833_RS0118995

8. acetoacetyl-CoA reductase reversible
   Acetoacetyl-CoA + proton + Nicotinamide adenine dinucleotide phosphate - reduced => (S)-3-hydroxybutanoyl-CoA(4-) + Nicotinamide adenine dinucleotide phosphate  (cytosol)
   Genes: WP_000982270.1 or WP_000982270.1

9. (S)-3-Hydroxybutanoyl-coa[c] 3-epimerase, EC 5.1.2.3
   (S)-3-hydroxybutanoyl-CoA(4-) <=> (R)-3-hydroxybutanoyl-CoA(4-)  (cytosol)
   Genes: (D833_RS0102320 or D833_RS0110275) or (D833_RS0102320 or D833_RS0110275)

10. succinate-semialdehyde dehydrogenase (NADP), reversible, EC 1.2.1.16
   Water + Nicotinamide adenine dinucleotide phosphate + Succinic semialdehyde <=> 2 proton + Nicotinamide adenine dinucleotide phosphate - reduced + Succinate  (cytosol)
   Genes: D833_RS0103515

Genes: WP_001305290.1, D833_RS0102320, D833_RS0110275, D833_RS0111335, D833_RS0101745, D833_RS0119535, D833_RS0101750, D833_RS0113210, D833_RS0103905, D833_RS0118995, WP_000982270.1, D833_RS0103515

Subsystem: Butanoate metabolism